bg11-EX_photon_e:95.61-wt_30Context_Model (extrevaro/e-merlin): Alanine and Aspartate Metabolism
Organism: an organism or community that the file does not name
4 reactions and 5 genes.
The model file names no subsystems; reactions are grouped by the subsystem or pathway that their identifiers have in BiGG, VMH, KEGG or MetaCyc, so a group may be only a fragment of its pathway.

1. Alanine racemase (ALAR), EC 5.1.1.1
   L-Alanine <=> D-Alanine  (cytosol)
   Genes: SGL_RS15085

2. L-asparaginase (ASNN), EC 3.5.1.1, 3.5.1.38, 3.5.5.4
   H2O + L-Asparagine => L-Aspartate + Ammonium  (cytosol)
   Genes: SGL_RS11775 or SGL_RS15655

3. Asparagine synthase (glutamine-hydrolysing) (ASNS1), EC 6.3.5.4
   H2O + ATP C10H12N5O13P3 + L-Aspartate + L-Glutamine => H+ + Diphosphate + L-Glutamate + AMP C10H12N5O7P + L-Asparagine  (cytosol)

4. Aspartate transaminase (ASPTA), EC 2.6.1.1
   L-Aspartate + 2-Oxoglutarate <=> L-Glutamate + Oxaloacetate  (cytosol)
   Genes: SGL_RS13785 or SGL_RS16530